Organism: Helicobacter cinaedi CCUG 18818 = ATCC BAA-847
Category: Metabolite Pathway / Metabolic
Propagated by homology from SMP0653510

Description
The metabolism of 1-Acyl-sn-glycero-3-phosphoethanolamine compounds represents a tightly coordinated sequence of biosynthetic and degradative processes that connect lipid metabolism with central carbon pathways such as glycolysis. The pathway typically begins with the formation of glycerol 3-phosphate, generated through the NADPH-dependent reduction of dihydroxyacetone phosphate (DHAP) by glycerol-3-phosphate dehydrogenase, linking the lipid pathway to glycolytic intermediates. This glycerol 3-phosphate then serves as a foundational scaffold for phospholipid biosynthesis. In the first acylation step, glycerol-3-phosphate acyltransferase transfers an acyl group from a corresponding acyl-CoA (such as lauroyl-, myristoyl-, or palmitoyl-CoA) to the sn-1 position, producing a lysophosphatidic acid (LysoPA) species. A second acyl chain, typically unsaturated, is added at the sn-2 position by 1-acylglycerol-3-phosphate O-acyltransferase, forming a fully acylated phosphatidic acid (PA). This PA is then activated by CDP-diglyceride synthetase using cytidine triphosphate (CTP) to yield CDP-diacylglycerol (CDP-DG), a key intermediate in the biosynthesis of phospholipids. Through the action of phosphatidylserine synthase, L-serine is incorporated to form phosphatidylserine (PS), which is subsequently decarboxylated by phosphatidylserine decarboxylase to produce phosphatidylethanolamine (PE). This PE can then undergo N-acylation of its ethanolamine headgroup, catalyzed by phospholipase A1, which transfers an additional acyl group (often saturated) from an acyl-CoA to form 1-Acyl-sn-glycero-3-phosphoethanolamine (N-acyl-PE). At this point, the N-acyl-PE molecule may function as a membrane-associated signaling or structural lipid. However, it can also be routed back into central metabolism. Glycerophosphoryl diester phosphodiesterase hydrolyzes the compound to yield 1-acyl-sn-glycerol 3-phosphate, ethanolamine, and a proton. The liberated ethanolamine is further catabolized by ethanolamine ammonia-lyase, which converts it into acetaldehyde and ammonia. Acetaldehyde is then oxidized by acetaldehyde dehydrogenase in the presence of NAD⁺ and Coenzyme A to form acetyl-CoA, a core metabolic intermediate that feeds directly into the TCA cycle or glycolysis via the acetyl-CoA.

Pathway: 1-Acyl-sn-glycero-3-phosphoglycerol (N-C18:1) metabolism (SMP0696882)